Path2Models BMID000000142152: Carbon fixation pathways in prokaryotes
Organism: Helicobacter pylori (strain F30)
16 reactions and 25 genes.
The model assigns no subsystems; reactions are grouped by the KEGG pathway of their KEGG reaction, so a group may be only a fragment of its pathway. Arrows are two-way because the pipeline did not curate directions.

- 2 H(+) + CO(2) + 2 reduced ferredoxin + succinyl-CoA(5-) <=> CoA + 2 oxidized ferredoxin + 2-oxoglutarate in the intracellular. 2-oxoglutarate:ferredoxin oxidoreductase (decarboxylating) (EC 1.2.7.3), encoded by HPF30_0735 or HPF30_0736 or HPF30_0737 or HPF30_0738. KEGG R01197.
- CO(2) + 2-oxoglutarate + NADPH <=> NADP(+) + isocitrate(3-) in the intracellular. Isocitrate:NADP+ oxidoreductase (decarboxylating) (EC 1.1.1.42), encoded by HPF30_1270. KEGG R00267.
- H2O + cis-aconitate(3-) <=> isocitrate(3-) in the intracellular. isocitrate hydro-lyase (cis-aconitate-forming) (EC 4.2.1.3), encoded by HPF30_0551. KEGG R01900.
- (6R)-5,10-methylenetetrahydrofolate + NADP(+) <=> (6R)-5,10-methenyltetrahydrofolate + NADPH in the intracellular. 5,10-methylenetetrahydrofolate:NADP+ oxidoreductase (EC 1.5.1.5), encoded by HPF30_0750. KEGG R01220.
- H2O + (6R)-5,10-methenyltetrahydrofolate <=> H(+) + 10-formyltetrahydrofolate(2-) in the intracellular. 5,10-Methenyltetrahydrofolate 5-hydrolase (decyclizing) (EC 3.5.4.9, 6.3.4.3), encoded by HPF30_0750. KEGG R01655.
- H(+) + CO(2) + reduced ferredoxin + acetyl-CoA(4-) <=> CoA + oxidized ferredoxin + pyruvate in the intracellular. pyruvate:ferredoxin 2-oxidoreductase (CoA-acetylating) (EC 1.2.7.-, 1.2.7.1), encoded by HPF30_0277 or HPF30_0278 or HPF30_0279 or HPF30_0280. KEGG R01196.
- H2O + pyruvate + ATP <=> 2 H(+) + AMP + phosphoenolpyruvate + phosphate in the intracellular. ATP:pyruvate,water phosphotransferase (EC 2.7.9.2), encoded by HPF30_1198. KEGG R00199.
- H2O + cis-aconitate(3-) <=> citrate in the intracellular. citrate hydro-lyase (cis-aconitate-forming) (EC 4.2.1.3, 4.2.1.4), encoded by HPF30_0551. KEGG R01325.
- CoA + citrate + ATP <=> acetyl-CoA(4-) + oxaloacetate + ADP + phosphate in the intracellular. acetyl-CoA:oxaloacetate C-acetyltransferase [(pro-S)-carboxymethyl-forming, ADP-phosphorylating] (EC 2.3.3.8, 4.1.3.6), encoded by HPF30_1271. KEGG R00352.
- diphosphate(3-) + AMP + acetyl-CoA(4-) <=> CoA + acetate + ATP in the intracellular. Acetate:CoA ligase (AMP-forming) (EC 6.2.1.1), encoded by HPF30_0895. KEGG R00235.
- acetyl phosphate(2-) + ADP <=> acetate + ATP in the intracellular. ATP:acetate phosphotransferase (EC 2.7.2.1, 2.7.2.15), encoded by HPF30_0435. KEGG R00315.
- CoA + acetoacetyl-CoA(4-) <=> 2 acetyl-CoA(4-) in the intracellular. Acetyl-CoA:acetyl-CoA C-acetyltransferase (EC 2.3.1.16, 2.3.1.9), encoded by HPF30_0642. KEGG R00238.
- CoA + acetyl phosphate(2-) <=> acetyl-CoA(4-) + phosphate in the intracellular. acetyl-CoA:phosphate acetyltransferase (EC 2.3.1.8), encoded by HPF30_0434. KEGG R00230.
- H(+) + malonyl-CoA(5-) + ADP + phosphate <=> acetyl-CoA(4-) + ATP + bicarbonate in the intracellular. Acetyl-CoA:carbon-dioxide ligase (ADP-forming) (EC 6.4.1.2), encoded by HPF30_0303 or HPF30_0304 or HPF30_0391 or HPF30_0769. KEGG R00742.
- H(+) + succinate(2-) + FAD <=> H(+) + FADH2 + fumarate(2-) in the intracellular. Succinate:(acceptor) oxidoreductase (EC 1.3.5.1, 1.3.99.1), encoded by HPF30_1101 or HPF30_1102 or HPF30_1103. KEGG R00408.
- H2O + fumarate(2-) <=> (S)-malate in the intracellular. (S)-malate hydro-lyase (fumarate-forming) (EC 4.2.1.2), encoded by HPF30_0075. KEGG R01082.

Genes: HPF30_0277, HPF30_0278, HPF30_0279, HPF30_0280, HPF30_0895, HPF30_0735, HPF30_0736, HPF30_0737, HPF30_0738, HPF30_0075, HPF30_0551, HPF30_0642, HPF30_0434, HPF30_0435, HPF30_1270, HPF30_1198, HPF30_0303, HPF30_0304, HPF30_0391, HPF30_0769, HPF30_1101, HPF30_1102, HPF30_1103, HPF30_0750, HPF30_1271